Organism: Mus musculus
Category: Metabolic

Description:
A triglyceride (TG, triacylglycerol, TAG, or triacylglyceride) is an ester derived from glycerol and three fatty acids. Triglycerides are the main constituents of body fat in humans and other animals, as well as vegetable fat. They are also present in the blood to enable the bidirectional transference of adipose fat and blood glucose from the liver, and are a major component of human skin oils (Wikipedia). De novo biosynthesis of triglycerides is also known as the phosphatidic acid pathway, and it is mainly associated with the liver and adipose tissue. All membrane-localized enzymes are coloured dark green in the image. First, dihydroxyacetone phosphate (or glycerone phosphate) from glycolysis is used by the cytosolic enzyme glycerol-3-phosphate dehydrogenase [NAD(+)] to synthesize sn-glycerol 3-phosphate. Second, the mitochondrial outer membrane enzyme glycerol-3-phosphate acyltransferase esterifies an acyl-group to the sn-1 position of sn-glycerol 3-phosphate to form 1-acyl-sn-glycerol 3-phosphate (lysophosphatidic acid or LPA). The next three steps are localized to the endoplasmic reticulum membrane. The enzyme 1-acyl-sn-glycerol-3-phosphate acyltransferase converts LPA into phosphatidic acid (1,2-diacyl-sn-glycerol 3-phosphate) by esterifying an acyl-group to the sn-2 position of the glycerol backbone. Next, magnesium-dependent phosphatidate phosphatase catalyzes the conversion of phosphatidic acid into diacylglycerol. Last, the enzyme diacylglycerol O-acyltransferase synthesizes triacylglycerol from diacylglycerol and a fatty acyl-CoA.

Proteins:
Diacylglycerol O-acyltransferase 1 (Dgat1, Q9Z2A7); Glycerol-3-phosphate acyltransferase 1, mitochondrial (Gpam, Q61586); Phosphatidate phosphatase LPIN1 (Lpin1, Q91ZP3); 1-acyl-sn-glycerol-3-phosphate acyltransferase beta (Agpat2, Q8K3K7); Glycerol-3-phosphate dehydrogenase [NAD(+)], cytoplasmic (Gpd1, P13707)

Metabolites:
Anteisoheneicosanoyl-CoA; Coenzyme A; DG(a-21:0/i-22:0/0:0); Dihydroxyacetone phosphate; Glycerol 3-phosphate; Hydrogen Ion; Isodocosanoyl-CoA; LPA(a-21:0/0:0); NAD; NADH; PA(a-21:0/i-22:0); Phosphate; TG(a-21:0/i-22:0/i-22:0); Water

Steps:
1. NADH + Dihydroxyacetone phosphate + Hydrogen Ion => NAD + Glycerol 3-phosphate; catalyst: Glycerol-3-phosphate dehydrogenase [NAD(+)], cytoplasmic (Gpd1)
2. Anteisoheneicosanoyl-CoA + Glycerol 3-phosphate => Coenzyme A + LPA(a-21:0/0:0); catalyst: Glycerol-3-phosphate acyltransferase 1, mitochondrial (Gpam)
3. Transport: LPA(a-21:0/0:0) [Mitochondrial Outer Membrane] => LPA(a-21:0/0:0) [Endoplasmic Reticulum Membrane]
4. Isodocosanoyl-CoA + LPA(a-21:0/0:0) => Coenzyme A + PA(a-21:0/i-22:0); catalyst: 1-acyl-sn-glycerol-3-phosphate acyltransferase beta (Agpat2)
5. Water + PA(a-21:0/i-22:0) => DG(a-21:0/i-22:0/0:0) + Phosphate; catalyst: Phosphatidate phosphatase LPIN1 (Lpin1)
6. DG(a-21:0/i-22:0/0:0) + Isodocosanoyl-CoA => Coenzyme A + TG(a-21:0/i-22:0/i-22:0); catalyst: Diacylglycerol O-acyltransferase 1 (Dgat1)

Linked pathways:
Glycolysis via Dihydroxyacetone phosphate

Pathway: De Novo Triacylglycerol Biosynthesis TG(a-21:0/i-22:0/i-22:0) (SMP0103352, PW104392)